# Triacylglycerol Degradation TG(22:1(13Z)/20:1(11Z)/18:0) (SMP0014150, PW015014)

Organism: Arabidopsis thaliana
Category: Metabolite Pathway / Metabolic

## Summary
In higher plants, the primary seed storage reserve is triacylglycerol rather than carbohydrates. Thus, triacylglycerol degradation is an important pathway from which plants obtain energy for growth. First, triacylglycerol lipase, an enzyme localized to the oil body (storage vacuole) membrane, catalyzes the conversion of a triglyceride into a 1,2-diglyceride. Second, the predicted enzyme diglyceride lipase (coloured orange in the image) is theorized to catalyze the conversion of a 1,2-diglyceride iinto a 2-acylglycerol. Third, a 2-acylglycerol is spontaneously converted into a 1-monoglyceride. Fourth, acylhydrolase catalyzes the conversion of a 1-monoglyceride into glycerol. Fifth, glycerol kinase catalyzes the conversion of glycerol into glycerol 3-phosphate. Sixth, glycerol-3-phosphate dehydrogenase (coloured dark green in the image), localized to the mitochondrial inner membrane, catalyzes the conversion of glycerol 3-phosphate into glycerone phosphate.

## Reactions and transport
1. TG(22:1(13Z)/20:1(11Z)/18:0) + Water => DG(22:1(13Z)/20:1(11Z)/0:0) + Stearic acid + Hydrogen Ion; catalyst: triacylglycerol lipase (SDP1); EC 3.1.1.3
2. Water + DG(22:1(13Z)/20:1(11Z)/0:0) => Hydrogen Ion + Erucic acid + MG(0:0/20:1(11Z)/0:0); catalyst: diglyceride lipase (?); EC 3.1.1.34/3.1.1.79
3. MG(0:0/20:1(11Z)/0:0) => MG(20:1(11Z)/0:0/0:0); spontaneous
4. Water + MG(20:1(11Z)/0:0/0:0) => Glycerol + Hydrogen Ion + 11Z-Eicosenoic acid; catalyst: acylhydrolase (DSEL); EC 3.1.1.23
5. Glycerol + Adenosine triphosphate <=> Adenosine diphosphate + Hydrogen Ion + Glycerol 3-phosphate; catalyst: glycerol kinase (NHO1); EC 2.7.1.30
6. Transport: Glycerol 3-phosphate [Cytosol] => Glycerol 3-phosphate [Mitochondrial Inner Membrane]; transporter: glycerol 3-phosphate transporter (?)
7. Glycerol 3-phosphate + an electron-transfer quinone => Glycerone phosphate + electron-transfer quinol; catalyst: glycerol-3-phosphate dehydrogenase (SDP6); EC 1.1.5.3

## Linked pathways
diacylglycerol and triacylglycerol biosynthesis via TG(22:1(13Z)/20:1(11Z)/18:0)

## Proteins
glycerol kinase (NHO1, Q9M8L4); acylhydrolase (DSEL, O49523); glycerol 3-phosphate transporter (?, Z0Z000); glycerol-3-phosphate dehydrogenase (SDP6, Q9SS48); diglyceride lipase (?, Z0Z000); triacylglycerol lipase (SDP1, Q9LZA6)

## Metabolites
11Z-Eicosenoic acid; Adenosine diphosphate; Adenosine triphosphate; DG(22:1(13Z)/20:1(11Z)/0:0); Erucic acid; Glycerol; Glycerol 3-phosphate; Glycerone phosphate; Hydrogen Ion; MG(0:0/20:1(11Z)/0:0); MG(20:1(11Z)/0:0/0:0); Stearic acid; TG(22:1(13Z)/20:1(11Z)/18:0); Water; an electron-transfer quinone; electron-transfer quinol

## References
PMID 22303259, PMID 21477884, PMID 14756771, PMID 12586344, PMID 11130712, PMID 27862469, PMID 11130713